KBase model GCF_000376645.1: Glycolysis / Gluconeogenesis
Organism: Mannheimia haemolytica M42548
18 reactions and 22 genes.
The model file names no subsystems; reactions are grouped by the subsystem or pathway that their identifiers have in BiGG, VMH, KEGG or MetaCyc, so a group may be only a fragment of its pathway.

1. ATP:oxaloacetate carboxy-lyase (transphosphorylating;phosphoenolpyruvate-forming), EC 4.1.1.49
   ATP + Oxaloacetate → ADP + CO2 + Phosphoenolpyruvate  (cytosol)
   Genes: MHH_RS21675

2. ATP:pyruvate 2-O-phosphotransferase, EC 2.7.1.40
   ATP + Pyruvate ⇌ ADP + Phosphoenolpyruvate + H+  (cytosol)
   Genes: MHH_RS27080

3. 2-phospho-D-glycerate hydro-lyase (phosphoenolpyruvate-forming), EC 4.2.1.11
   2-Phospho-D-glycerate ⇌ H2O + Phosphoenolpyruvate  (cytosol)
   Genes: MHH_RS20365

4. D-Glyceraldehyde-3-phosphate:NAD+ oxidoreductase(phosphorylating), EC 1.2.1.12, 1.2.1.59
   NAD + Phosphate + Glyceraldehyde3-phosphate ⇌ NADH + H+ + 1,3-Bisphospho-D-glycerate  (cytosol)
   Genes: MHH_RS22800

5. ATP:3-phospho-D-glycerate 1-phosphotransferase, EC 2.7.2.3
   ATP + 3-Phosphoglycerate ⇌ ADP + 1,3-Bisphospho-D-glycerate  (cytosol)
   Genes: MHH_RS26910

6. 3-Phospho-D-glyceroyl phosphate phosphohydrolase, EC 3.6.1.7
   H2O + 1,3-Bisphospho-D-glycerate → Phosphate + H+ + 3-Phosphoglycerate  (cytosol)
   Genes: MHH_RS19070

7. 2-Phospho-D-glycerate 2,3-phosphomutase, EC 5.4.2.1, 5.4.2.11, 5.4.2.12
   2-Phospho-D-glycerate ⇌ 3-Phosphoglycerate  (cytosol)
   Genes: MHH_RS25380

8. (S)-Lactate:NAD+ oxidoreductase, EC 1.1.1.27
   NAD + L-Lactate ⇌ NADH + Pyruvate + H+  (cytosol)
   Genes: MHH_RS15210

9. pyruvate:thiamin diphosphate acetaldehydetransferase (decarboxylating), EC 1.2.4.1, 2.2.1.6, 4.1.1.1
   Pyruvate + TPP + H+ → CO2 + 2-Hydroxyethyl-ThPP  (cytosol)
   Genes: (MHH_RS23770 and MHH_RS23765 and MHH_RS19245 and MHH_RS19250) or MHH_RS24465

10. 2-(alpha-Hydroxyethyl)thiamine diphosphate:lipoamide, EC 1.2.4.1
   Lipoamide + 2-Hydroxyethyl-ThPP ⇌ TPP + S-Acetyldihydrolipoamide  (cytosol)
   Genes: MHH_RS24465

11. acetyl-CoA:enzyme N6-(dihydrolipoyl)lysine S-acetyltransferase, EC 2.3.1.12
   Acetyl-CoA + Dihydrolipoamide ⇌ CoA + S-Acetyldihydrolipoamide  (cytosol)
   Genes: MHH_RS24460

12. D-glyceraldehyde-3-phosphate aldose-ketose-isomerase, EC 5.3.1.1
   Glyceraldehyde3-phosphate ⇌ Glycerone-phosphate  (cytosol)
   Genes: MHH_RS14740

13. glycogen synthase (ADPGlc), EC 2.4.1.21
   ADPglucose + glycogen(n-1) ⇌ ADP + Glycogen  (cytosol)
   Genes: MHH_RS21750

14. Ethanol:NAD+ oxidoreductase, EC 1.1.1.1, 1.1.1.71
   NAD + Ethanol ⇌ NADH + H+ + Acetaldehyde  (cytosol)
   Genes: MHH_RS26455 and MHH_RS15190

15. alpha-D-Glucose 6-phosphate ketol-isomerase, EC 5.1.3.15, 5.3.1.9
   D-glucose-6-phosphate ⇌ beta-D-Glucose 6-phosphate  (cytosol)
   Genes: MHH_RS26775

16. beta-D-Glucose 6-phosphate ketol-isomerase, EC 5.3.1.9
   beta-D-Glucose 6-phosphate ⇌ D-fructose-6-phosphate  (cytosol)
   Genes: MHH_RS26775

17. D-glucose 1-epimerase, EC 5.1.3.3
   D-Glucose ⇌ beta-D-Glucose  (cytosol)
   Genes: MHH_RS21055 and MHH_RS18470 and MHH_RS20270

18. alpha-D-Glucose 1-phosphate 1,6-phosphomutase, EC 5.4.2.2, 5.4.2.5
   D-glucose-6-phosphate → Glucose-1-phosphate  (cytosol)

Genes: MHH_RS21675, MHH_RS24465, MHH_RS27080, MHH_RS22800, MHH_RS26775, MHH_RS15210, MHH_RS14740, MHH_RS21750, MHH_RS24460, MHH_RS26910, MHH_RS25380, MHH_RS19070, MHH_RS26455, MHH_RS15190, MHH_RS23770, MHH_RS23765, MHH_RS19245, MHH_RS19250, MHH_RS20365, MHH_RS21055, MHH_RS18470, MHH_RS20270